Pathway: Integrated stress response (ISR) signaling pathway - Campylobacter jejuni subsp. jejuni R14
KEGG pathway cjer04156
Organism: Campylobacter jejuni subsp. jejuni R14 (Prokaryotes > Bacteria > Campylobacterota > Campylobacter)
Projected from a reference pathway through KEGG orthologs, so not all of it need apply to this organism.
Class: Cellular Processes > Cell growth and death

Genes:
  H730_03480: heat shock protein 90 [K04079]
  H730_t10014: tRNA-Met [K14230]
  H730_t10046: tRNA-Met [K14230]
  H730_t10072: tRNA-Met [K14230]
  dnaK (H730_04660): molecular chaperone DnaK [K04043]
  groEL (H730_07060): chaperonin GroEL [K04077; EC 5.6.1.7]
